Glutathione metabolism in Streptococcus sp. I-G2
Subsystem of AGORA 1.03 Streptococcus sp. I-G2, a genome-scale metabolic model of Streptococcus sp. I-G2. It holds 4 reactions and 4 genes.

- L-cysteinylglycine + Water → L-cysteine + Glycine in the cytosol. Alanyl Aminopeptidase (Cys-Gly) (EC 3.4.11.1, 3.4.11.2, 3.4.11.23), encoded by 1156431.4.peg.1068 or 1156431.4.peg.702.
- ATP + L-cysteine + L-glutamate(1-) → ADP + gamma-L-Glutamyl-L-cysteine + proton + hydrogenphosphate in the cytosol. Gamma-Glutamylcysteine Synthetase (EC 6.3.2.2), encoded by 1156431.4.peg.1743.
- ATP + gamma-L-Glutamyl-L-cysteine + Glycine → ADP + Reduced glutathione + proton + hydrogenphosphate in the cytosol. Glutathione Synthetase (EC 6.3.2.3), encoded by 1156431.4.peg.1743.
- 2 Reduced glutathione + Nicotinamide adenine dinucleotide phosphate ⇌ Oxidized glutathione + proton + Nicotinamide adenine dinucleotide phosphate - reduced in the cytosol. glutathione disulfide reductase, encoded by 1156431.4.peg.843.

Genes: 1156431.4.peg.1068, 1156431.4.peg.702, 1156431.4.peg.1743, 1156431.4.peg.843